A KEGG organism pathway
Organism: Vibrio sp. sp1 (Prokaryotes > Bacteria > other Gammaproteobacteria > Vibrio)
Genes are placed on KEGG's reference pathway by orthology. The organism may not use every step.

## Reaction sequence 1
1) D-Glucose 1-phosphate => dTDP-glucose. dTTP + D-Glucose 1-phosphate <=> Diphosphate + dTDP-glucose (R02328, EC 2.7.7.24). Catalysed by glucose-1-phosphate thymidylyltransferase: rfbA (H9L11_08110).
2) dTDP-glucose => dTDP-4-oxo-6-deoxy-D-glucose. dTDP-glucose <=> dTDP-4-oxo-6-deoxy-D-glucose + H2O (R06513, EC 4.2.1.46). Catalysed by dTDP-glucose 4,6-dehydratase: rfbB (H9L11_08085).
3) dTDP-4-oxo-6-deoxy-D-glucose <=> dTDP-4-dehydro-beta-L-rhamnose (R06514, EC 5.1.3.13). Catalysed by dTDP-4-dehydrorhamnose 3,5-epimerase: rfbC (H9L11_08105).
4) dTDP-4-dehydro-beta-L-rhamnose => dTDP-L-rhamnose. dTDP-L-rhamnose + NADP+ <=> dTDP-4-dehydro-beta-L-rhamnose + NADPH + H+ (R02777, EC 1.1.1.133). Catalysed by dTDP-4-dehydrorhamnose reductase: rfbD (H9L11_08090).

Name of this pathway: Polyketide sugar unit biosynthesis - Vibrio sp. sp1
KEGG pathway vip00523
Class: Metabolism > Metabolism of terpenoids and polyketides

## Modules complete in this genome
dTDP-L-Rha biosynthesis, Glc-1P => dTDP-L-Rha (M00793)
